Pathway: Biosynthesis of nucleotide sugars - Hymenobacter busanensis
KEGG pathway hbn01250
Organism: Hymenobacter busanensis (Prokaryotes > Bacteria > Bacteroidota > Hymenobacter)
Projected from a reference pathway through KEGG orthologs, so not all of it need apply to this organism.
Only part of this genome's gene assignments is listed here.
Class: Pathway map

## dTDP-L-Rha biosynthesis, Glc-1P => dTDP-L-Rha (module M00793, complete in this genome)
Step 1: D-Glucose 1-phosphate => dTDP-glucose. dTTP + D-Glucose 1-phosphate <=> Diphosphate + dTDP-glucose (R02328, EC 2.7.7.24). Catalysed by glucose-1-phosphate thymidylyltransferase: GUY19_11065, rfbA (GUY19_14750), GUY19_15345.
Step 2: dTDP-glucose => dTDP-4-oxo-6-deoxy-D-glucose. dTDP-glucose <=> dTDP-4-oxo-6-deoxy-D-glucose + H2O (R06513, EC 4.2.1.46). Catalysed by dTDP-glucose 4,6-dehydratase: GUY19_08975, rfbB (GUY19_14740).
Step 3: dTDP-4-oxo-6-deoxy-D-glucose <=> dTDP-4-dehydro-beta-L-rhamnose (R06514, EC 5.1.3.13). Catalysed by dTDP-4-dehydrorhamnose 3,5-epimerase: rfbC (GUY19_06700), rfbC (GUY19_11515).
Step 4: dTDP-4-dehydro-beta-L-rhamnose => dTDP-L-rhamnose. dTDP-L-rhamnose + NADP+ <=> dTDP-4-dehydro-beta-L-rhamnose + NADPH + H+ (R02777, EC 1.1.1.133). Catalysed by dTDP-4-dehydrorhamnose reductase: rfbD (GUY19_09540), GUY19_17905.

## CMP-KDO biosynthesis, ribulose-5P => CMP-KDO (module M00063, complete in this genome)
Step 1: D-Ribulose 5-phosphate => D-Arabinose 5-phosphate. Reaction R01530.
Step 2: D-Arabinose 5-phosphate => 3-Deoxy-D-manno-octulosonate 8-phosphate. 3-Deoxy-D-manno-octulosonate 8-phosphate + Orthophosphate <=> Phosphoenolpyruvate + D-Arabinose 5-phosphate + H2O (R03254, EC 2.5.1.55). Catalysed by 2-dehydro-3-deoxyphosphooctonate aldolase (KDO 8-P synthase): kdsA (GUY19_19520).
Step 3: 3-Deoxy-D-manno-octulosonate 8-phosphate => 3-Deoxy-D-manno-octulosonate. 3-Deoxy-D-manno-octulosonate 8-phosphate + H2O <=> 3-Deoxy-D-manno-octulosonate + Orthophosphate (R03350, EC 3.1.3.45). Catalysed by 3-deoxy-D-manno-octulosonate 8-phosphate phosphatase (KDO 8-P phosphatase): GUY19_10660.
Step 4: 3-Deoxy-D-manno-octulosonate => CMP-3-deoxy-D-manno-octulosonate. CTP + 3-Deoxy-D-manno-octulosonate <=> Diphosphate + CMP-3-deoxy-D-manno-octulosonate (R03351, EC 2.7.7.38). Catalysed by 3-deoxy-manno-octulosonate cytidylyltransferase (CMP-KDO synthetase): kdsB (GUY19_02020).

## ADP-LDmanHep biosynthesis, sedoheptulose-7P => ADP-LDmanHep (module M00064, complete in this genome)
Step 1: Sedoheptulose 7-phosphate <=> D-glycero-beta-D-manno-Heptose 7-phosphate (R05645, EC 5.3.1.28). Catalysed by D-sedoheptulose 7-phosphate isomerase: lpcA (GUY19_16335).
Step 2: D-glycero-beta-D-manno-Heptose 7-phosphate => D-glycero-beta-D-manno-Heptose 1,7-bisphosphate. Reaction R05646.
Step 3: D-glycero-beta-D-manno-Heptose 1,7-bisphosphate => D-glycero-beta-D-manno-Heptose 1-phosphate. Reaction R05647.
Step 4: D-glycero-beta-D-manno-Heptose 1-phosphate => ADP-D-glycero-beta-D-manno-heptose. ATP + D-glycero-beta-D-manno-Heptose 1-phosphate <=> Diphosphate + ADP-D-glycero-beta-D-manno-heptose (R05644, EC 2.7.7.70). Catalysed by D-glycero-beta-D-manno-heptose 1-phosphate adenylyltransferase: rfaE2 (GUY19_14390).
Step 5: ADP-D-glycero-beta-D-manno-heptose <=> ADP-L-glycero-beta-D-manno-heptose (R05176, EC 5.1.3.20). Catalysed by ADP-L-glycero-D-manno-heptose 6-epimerase: rfaD (GUY19_19985).

## GDP-L-Fuc biosynthesis, GDP-Man => GDP-L-Fuc (module M01016, complete in this genome)
Step 1: GDP-mannose => GDP-4-dehydro-6-deoxy-D-mannose. GDP-mannose <=> GDP-4-dehydro-6-deoxy-D-mannose + H2O (R00888, EC 4.2.1.47). Catalysed by GDPmannose 4,6-dehydratase: gmd (GUY19_08940).
Step 2: GDP-4-dehydro-6-deoxy-D-mannose => GDP-L-fucose. GDP-L-fucose + NADP+ <=> GDP-4-dehydro-6-deoxy-D-mannose + NADPH + H+ (R05692, EC 1.1.1.271). Catalysed by GDP-L-fucose synthase: GUY19_08935.

## UDP-GlcA/GalA biosynthesis, UDP-Glc => UDP-GlcA => UDP-GalA (module M00999, complete in this genome)
Step 1: UDP-glucose => UDP-glucuronate. UDP-glucose + H2O + 2 NAD+ <=> UDP-glucuronate + 2 NADH + 2 H+ (R00286, EC 1.1.1.22). Catalysed by UDPglucose 6-dehydrogenase: GUY19_06670, GUY19_08980.
Step 2: UDP-glucuronate <=> UDP-D-galacturonate (R01385, EC 5.1.3.6). Catalysed by UDP-glucuronate 4-epimerase: GUY19_03365.

## UDP-Galf biosynthesis, UDP-Glc => UDP-Galf (module M01004, complete in this genome)
Step 1: UDP-glucose <=> UDP-alpha-D-galactose (R00291, EC 5.1.3.2). Catalysed by UDP-glucose 4-epimerase: galE (GUY19_14735).
Step 2: UDP-alpha-D-galactose <=> UDP-alpha-D-galactofuranose (R00505, EC 5.4.99.9). Catalysed by UDP-galactopyranose mutase: glf (GUY19_17305).

## UDP-MurNAc biosynthesis, Fru-6P => UDP-MurNAc (module M00995, partly present)
Step 1: D-Fructose 6-phosphate => D-Glucosamine 6-phosphate. L-Glutamine + D-Fructose 6-phosphate <=> L-Glutamate + D-Glucosamine 6-phosphate (R00768, EC 2.6.1.16). Catalysed by glutamine---fructose-6-phosphate transaminase (isomerizing): glmS (GUY19_14360).
Step 2: D-Glucosamine 6-phosphate => alpha-D-Glucosamine 1-phosphate. Reaction R02060.
Step 3: alpha-D-Glucosamine 1-phosphate => N-Acetyl-alpha-D-glucosamine 1-phosphate. Reaction R05332.
Step 4: N-Acetyl-alpha-D-glucosamine 1-phosphate => UDP-N-acetyl-alpha-D-glucosamine. Reaction R00416.
Step 5: UDP-N-acetyl-alpha-D-glucosamine => UDP-N-acetyl-3-(1-carboxyvinyl)-D-glucosamine. Phosphoenolpyruvate + UDP-N-acetyl-alpha-D-glucosamine <=> UDP-N-acetyl-3-(1-carboxyvinyl)-D-glucosamine + Orthophosphate (R00660, EC 2.5.1.7). Catalysed by UDP-N-acetylglucosamine 1-carboxyvinyltransferase: murA (GUY19_04925).
Step 6: UDP-N-acetyl-3-(1-carboxyvinyl)-D-glucosamine => UDP-N-acetylmuramate. UDP-N-acetylmuramate + NAD+ <=> UDP-N-acetyl-3-(1-carboxyvinyl)-D-glucosamine + NADH + H+ (R03191, EC 1.3.1.98). Catalysed by UDP-N-acetylmuramate dehydrogenase: murB (GUY19_02055). Alternatively: UDP-N-acetylmuramate + NADP+ <=> UDP-N-acetyl-3-(1-carboxyvinyl)-D-glucosamine + NADPH + H+ (R03192, EC 1.3.1.98). Catalysed by UDP-N-acetylmuramate dehydrogenase: murB.

## Further reactions
UDP-N-acetyl-alpha-D-glucosamine => UDP-2-acetamido-2,6-dideoxy-beta-L-arabino-hexos-4-ulose. UDP-N-acetyl-alpha-D-glucosamine <=> UDP-2-acetamido-2,6-dideoxy-beta-L-arabino-hexos-4-ulose + H2O (R09697, EC 4.2.1.115). Catalysed by UDP-N-acetylglucosamine 4,6-dehydratase: pseB (GUY19_05475).
D-Glucose 1-phosphate => CDP-glucose. CTP + D-Glucose 1-phosphate <=> Diphosphate + CDP-glucose (R00956, EC 2.7.7.33). Catalysed by glucose-1-phosphate cytidylyltransferase: rfbF (GUY19_06710).
D-Mannose 6-phosphate <=> D-Mannose 1-phosphate (R01818, EC 5.4.2.8). Catalysed by phosphomannomutase: glmM (GUY19_15985).
Sedoheptulose 7-phosphate <=> D-glycero-alpha-D-manno-Heptose 7-phosphate (R09769, EC 5.3.1.28). Catalysed by D-sedoheptulose 7-phosphate isomerase: lpcA.
dTDP-4-oxo-6-deoxy-D-glucose => dTDP-4-amino-4,6-dideoxy-D-galactose. dTDP-4-amino-4,6-dideoxy-D-galactose + 2-Oxoglutarate <=> dTDP-4-oxo-6-deoxy-D-glucose + L-Glutamate (R04438, EC 2.6.1.59). Catalysed by dTDP-4-amino-4,6-dideoxygalactose transaminase: rffA (GUY19_08855).
alpha-D-Glucose 6-phosphate => D-Glucose 1-phosphate. D-Glucose 1-phosphate <=> alpha-D-Glucose 6-phosphate (R00959, EC 5.4.2.2). Catalysed by phosphoglucomutase: GUY19_00300.
alpha-D-Galactose => alpha-D-Galactose 1-phosphate. ATP + alpha-D-Galactose <=> ADP + alpha-D-Galactose 1-phosphate (R01092, EC 2.7.1.6). Catalysed by galactokinase: galK (GUY19_12060).
UDP-L-arabinose <=> UDP-L-arabinofuranose (R09009, EC 5.4.99.9). Catalysed by UDP-galactopyranose mutase: glf.
D-Fructose => D-Fructose 6-phosphate. ATP + D-Fructose <=> ADP + D-Fructose 6-phosphate (R00760, EC 2.7.1.4). Catalysed by fructokinase: GUY19_02170.

## Modules complete in this genome
CMP-KDO biosynthesis, ribulose-5P => CMP-KDO (M00063)
ADP-LDmanHep biosynthesis, sedoheptulose-7P => ADP-LDmanHep (M00064)
UDP-Gal biosynthesis, Gal => UDP-Gal (M00554)
dTDP-L-Rha biosynthesis, Glc-1P => dTDP-L-Rha (M00793)
GDP-L-Fuc biosynthesis, GDP-Man => GDP-L-Fuc (M01016)
UDP-GlcA/GalA biosynthesis, UDP-Glc => UDP-GlcA => UDP-GalA (M00999)
UDP-Galf biosynthesis, UDP-Glc => UDP-Galf (M01004)
dTDP-D-Fuc4NAc biosynthesis, Glc-1P => dTDP-D-Fuc4NAc (M01025)
